A KEGG organism pathway
Organism: Bacillus sp. PGP15 (Prokaryotes > Bacteria > Bacilli > Bacillus)
The steps and any description are KEGG's general ones. This genome's genes are matched to them by orthology.
Only part of this genome's gene assignments is listed here.

Reaction sequence 1 (genes listed for only part of it):
(1) Glycine + Lipoylprotein => [Protein]-S8-aminomethyldihydrolipoyllysine + CO2. Reaction R03425.
(2) [Protein]-S8-aminomethyldihydrolipoyllysine + Tetrahydrofolate <=> Dihydrolipoylprotein + 5,10-Methylenetetrahydrofolate + Ammonia (R04125, EC 2.1.2.10). Catalysed by glycine cleavage system T protein (aminomethyltransferase): gcvT (MU858_21225).
(3) Dihydrolipoylprotein => Lipoylprotein. Dihydrolipoylprotein + NAD+ <=> Lipoylprotein + NADH + H+ (R03815, EC 1.8.1.4). Catalysed by dihydrolipoyl dehydrogenase: lpdA (MU858_13385), lpdA (MU858_19905), lpdA (MU858_20900).
(4) From the substrate of step 2: Glycine + Tetrahydrofolate => Ammonia + 5,10-Methylenetetrahydrofolate. Glycine + Tetrahydrofolate + NAD+ <=> 5,10-Methylenetetrahydrofolate + Ammonia + CO2 + NADH + H+ (R01221, EC 1.4.1.27). Catalysed by dihydrolipoyl dehydrogenase: lpdA; glycine cleavage system T protein (aminomethyltransferase): gcvT.

Further reactions:
* L-Homoserine => O-Phospho-L-homoserine. ATP + L-Homoserine <=> ADP + O-Phospho-L-homoserine (R01771, EC 2.7.1.39). Catalysed by homoserine kinase: thrB (MU858_09575).
* L-Serine => Pyruvate. L-Serine <=> Pyruvate + Ammonia (R00220, EC 4.3.1.19). Catalysed by threonine dehydratase: ilvA (MU858_08980), tdcB (MU858_12190).
* 3-Phosphonooxypyruvate <=> O-Phospho-L-serine. O-Phospho-L-serine + 2-Oxoglutarate <=> 3-Phosphonooxypyruvate + L-Glutamate (R04173, EC 2.6.1.52). Catalysed by phosphoserine aminotransferase: serC (MU858_16380).
* L-Threonine => 2-Oxobutanoate. L-Threonine <=> 2-Oxobutanoate + Ammonia (R00996, EC 4.3.1.19). Catalysed by threonine dehydratase: ilvA, tdcB.

Name of this pathway: Glycine, serine and threonine metabolism - Bacillus sp. PGP15
KEGG pathway bapp00260
Class: Metabolism > Amino acid metabolism

Serine is derived from 3-phospho-D-glycerate, an intermediate of glycolysis, and glycine is derived from serine. Threonine is an essential amino acid, which animals cannot synthesize. In bacteria and plants, threonine is derived from aspartate.
